AGORA2 Klebsiella pneumoniae subsp pneumoniae KPNIH16: Drug metabolism
Organism: Klebsiella pneumoniae subsp pneumoniae KPNIH16
13 reactions and 4 genes.
Reactions are grouped by the subsystem they have in other AGORA2 strains.

- 5-Aminosalicylic Acid (Mesalamine) + Acetyl-CoA → N-Acetyl-5-Aminosalicylic Acid + CoA in the cytoplasm. 5-aminosalicylic acid acetylation, encoded by 1128950.3.3062_48.peg.
- O2 [periplasm] + R788 (Fostamatinib) [periplasm] → CO2 [periplasm] + H+ [cytoplasm] + phosphate [cytoplasm] + R406 [periplasm]. Glycerone Phosphate Phosphohydrolase (Fostamatinib), periplasmatic, no gene assigned.
- Chloramphenicol [periplasm] + H+ [cytoplasm] + NADPH [cytoplasm] ⇌ H2O [cytoplasm] + NADP+ [cytoplasm] + Nitrosochloramphenicol [periplasm]. Chloramphenicol Microbiota nitroreduction, periplasmatic, no gene assigned.
- 4 H+ [cytoplasm] + 0.5 O2 [cytoplasm] + Ubiquinol-8 [cytoplasm] → H2O [cytoplasm] + 4 H+ [periplasm] + Ubiquinone-8 [cytoplasm]. Cytochrome Cbb3 oxidase (Ubiquinol), periplasmatic, no gene assigned.
- Clonazepam [periplasm] + 3 H+ [cytoplasm] + 3 NADPH [cytoplasm] ⇌ 7-Aminoclonazepam [periplasm] + 2 H2O [cytoplasm] + 3 NADP+ [cytoplasm]. Clonazepam Microbiota nitroreduction, periplasmatic, no gene assigned.
- 5-Fluorocytosine + H2O + H+ → 5-Fluorouracil + Ammonium in the cytoplasm. Cytosine Deaminase (5-Fluorocytosine), encoded by 1128950.3.1254.peg or 1128950.3.2040.peg or 1128950.3.3311.peg.
- ATP [cytoplasm] + H2O [cytoplasm] + potassium [periplasm] → ADP [cytoplasm] + H+ [periplasm] + potassium [cytoplasm] + phosphate [cytoplasm]. H+/K+ Gastric/Non-Gastric P-ATPase And ABC ATPase, periplasmatic (EC 3.6.3.10, 3.6.3.12), no gene assigned.
- Acetyl-CoA + Isoniazid ⇌ N-Acetylisoniazid + CoA in the cytoplasm. 5-aminosalicylic acid acetylation, encoded by 1128950.3.3062_48.peg.
- 2 H2O + Kestose (2 fru, 1 glc inulin-type fructo-oligosaccharide) → 2 D-Fructose + D-glucose in the periplasm. Beta-2-1 fructan degradation, extracellular, periplasmatic, no gene assigned.
- 4 H2O + Kestopentaose (4 fru, 1 glc inulin-type fructo-oligosaccharide) → 4 D-Fructose + D-glucose in the periplasm. Beta-2-1 fructan degradation, extracellular, periplasmatic, no gene assigned.
- 3 H2O + Kestotetraose (3 fru, 1 glc inulin-type fructo-oligosaccharide) → 3 D-Fructose + D-glucose in the periplasm. Beta-2-1 fructan degradation, extracellular, periplasmatic, no gene assigned.
- 3 H+ [periplasm] + 3 NADPH [cytoplasm] + Nitrazepam, Benzalin, Neozepam [periplasm] ⇌ 7-Amino Nitrozepam [periplasm] + 2 H2O [periplasm] + 3 NADP+ [cytoplasm]. Nitrazepam Microbiota nitroreduction, periplasmatic, no gene assigned.
- 2 H+ [periplasm] + NADH [cytoplasm] + NADP+ [cytoplasm] → 2 H+ [cytoplasm] + NAD+ [cytoplasm] + NADPH [cytoplasm]. NAD(P) transhydrogenase, periplasmatic (EC 1.6.1.1), no gene assigned.

Genes: 1128950.3.3062_48.peg, 1128950.3.1254.peg, 1128950.3.2040.peg, 1128950.3.3311.peg